Cardiolipin Biosynthesis CL(16:0/18:0/16:0/16:1(9Z)) (SMP0092571, PW093592)

Organism: Rattus norvegicus
Category: Metabolic

Description:
Cardiolipin (CL) is an important component of the inner mitochondrial membrane where it constitutes about 20% of the total lipid composition. It is essential for the optimal function of numerous enzymes that are involved in mitochondrial energy metabolism (Wikipedia). Cardiolipin biosynthesis occurs mainly in the mitochondria, but there also exists an alternative synthesis route for CDP-diacylglycerol that takes place in the endoplasmic reticulum. This second route may supplement this pathway. All membrane-localized enzymes are coloured dark green in the image. First, dihydroxyacetone phosphate (or glycerone phosphate) from glycolysis is used by the cytosolic enzyme glycerol-3-phosphate dehydrogenase [NAD(+)] to synthesize sn-glycerol 3-phosphate. Second, the mitochondrial outer membrane enzyme glycerol-3-phosphate acyltransferase esterifies an acyl-group to the sn-1 position of sn-glycerol 3-phosphate to form 1-acyl-sn-glycerol 3-phosphate (lysophosphatidic acid or LPA). Third, the enzyme 1-acyl-sn-glycerol-3-phosphate acyltransferase converts LPA into phosphatidic acid (PA or 1,2-diacyl-sn-glycerol 3-phosphate) by esterifying an acyl-group to the sn-2 position of the glycerol backbone. PA is then transferred to the inner mitochondrial membrane to continue cardiolipin synthesis. Fourth, magnesium-dependent phosphatidate cytidylyltransferase catalyzes the conversion of PA into CDP-diacylglycerol. Fifth, CDP-diacylglycerol--glycerol-3-phosphate 3-phosphatidyltransferase synthesizes phosphatidylglycerophosphate (PGP). Sixth, phosphatidylglycerophosphatase and protein-tyrosine phosphatase dephosphorylates PGP to form phosphatidylglycerol (PG). Last, cardiolipin synthase catalyzes the synthesis of cardiolipin by transferring a phosphatidyl group from a second CDP-diacylglycerol to PG. It requires a divalent metal cation cofactor.

Steps:
1. NADH + Dihydroxyacetone phosphate + Hydrogen Ion => NAD + Glycerol 3-phosphate; catalysed by Glycerol-3-phosphate dehydrogenase [NAD(+)], cytoplasmic (Gpd1l)
2. Palmityl-CoA + Glycerol 3-phosphate => Coenzyme A + LPA(16:0/0:0); catalysed by Glycerol-3-phosphate acyltransferase 2, mitochondrial (Gpat2)
3. Stearoyl-CoA + LPA(16:0/0:0) => Coenzyme A + PA(16:0/18:0); catalysed by 1-acylglycerol-3-phosphate O-acyltransferase 1
4. Transport: PA(16:0/18:0) [Mitochondrial Outer Membrane] => PA(16:0/18:0) [Mitochondrial Inner Membrane]
5. Cytidine triphosphate + PA(16:0/18:0) => CDP-DG(16:0/18:0) + Pyrophosphate; catalysed by Phosphatidate cytidylyltransferase (Cds2); EC 2.7.7.41
6. CDP-DG(16:0/18:0) + Glycerol 3-phosphate => Cytidine monophosphate + PGP(16:0/18:0); catalysed by CDP-diacylglycerol--glycerol-3-phosphate 3-phosphatidyltransferase (Pgs1); EC 2.7.8.5
7. Water + PGP(16:0/18:0) => PG(16:0/18:0) + Phosphate; catalysed by Phosphatidylglycerophosphatase and protein-tyrosine phosphatase 1 (Ptpmt1)
8. CDP-DG(16:0/16:1(9Z)) + PG(16:0/18:0) => Cytidine monophosphate + CL(16:0/18:0/16:0/16:1(9Z)); catalysed by Cardiolipin synthase (CMP-forming) (Crls1)

Linked pathways:
Glycolysis via Dihydroxyacetone phosphate

Proteins:
Phosphatidate cytidylyltransferase (Cds2, G3V8W2); Phosphatidylglycerophosphatase and protein-tyrosine phosphatase 1 (Ptpmt1, G3V7B6); CDP-diacylglycerol--glycerol-3-phosphate 3-phosphatidyltransferase (Pgs1, D4A5W8); Cardiolipin synthase (CMP-forming) (Crls1, Q5U2V5); Glycerol-3-phosphate dehydrogenase [NAD(+)] (Gpd1l, D3ZAP9); Glycerol-3-phosphate acyltransferase 2, mitochondrial (Gpat2, D3ZI76); 1-acylglycerol-3-phosphate O-acyltransferase 1

Metabolites:
CDP-DG(16:0/16:1(9Z)); CDP-DG(16:0/18:0); CL(16:0/18:0/16:0/16:1(9Z)); Coenzyme A; Cytidine monophosphate; Cytidine triphosphate; Dihydroxyacetone phosphate; Glycerol 3-phosphate; Hydrogen Ion; LPA(16:0/0:0); NAD; NADH; PA(16:0/18:0); PG(16:0/18:0); PGP(16:0/18:0); Palmityl-CoA; Phosphate; Pyrophosphate; Stearoyl-CoA; Water